Glycolysis/gluconeogenesis in Streptococcus anginosus 1 2 62CV
Subsystem of AGORA2 Streptococcus anginosus 1 2 62CV, a genome-scale metabolic model of Streptococcus anginosus 1 2 62CV, version 2.01. It holds 29 reactions and 35 genes.

1. 6-phospho-beta-glucosidase (6PHBG), EC 3.2.1.86
   H2O + Salicin 6-phosphate → 2-(Hydroxymethyl)phenol + D-Glucose 6-phosphate  (cytosol)
   Genes: (742820.3.peg.1298 and 742820.3.peg.1299 and 742820.3.peg.1300 and 742820.3.peg.1301) or 742820.3.peg.1313 or 742820.3.peg.1326 or 742820.3.peg.854

2. alpha-D-Glucose 6-phosphate ketol-isomerase (G6PI), EC 5.3.1.9
   D-Glucose 6-phosphate ⇌ beta-D-glucose 6-phosphate  (cytosol)
   Genes: 742820.3.peg.1387

3. beta-D-Glucose 6-phosphate ketol-isomerase (G6PI3), EC 5.3.1.9
   beta-D-glucose 6-phosphate ⇌ D-Fructose 6-phosphate  (cytosol)
   Genes: 742820.3.peg.1387

4. Phosphofructokinase (PFK), EC 2.7.1.11
   ATP + D-Fructose 6-phosphate → ADP + D-Fructose 1,6-bisphosphate + H+  (cytosol)
   Genes: 742820.3.286_22.peg

5. Fructose-Bisphosphate Aldolase (FBA), EC 4.1.2.13
   D-Fructose 1,6-bisphosphate ⇌ Dihydroxyacetone phosphate + Glyceraldehyde 3-phosphate  (cytosol)
   Genes: 742820.3.1088_5.peg

6. Triose-Phosphate Isomerase (TPI), EC 5.3.1.1
   Dihydroxyacetone phosphate ⇌ Glyceraldehyde 3-phosphate  (cytosol)
   Genes: 742820.3.1575_45.peg or 742820.3.204_45.peg

7. Glyceraldehyde-3-Phosphate Dehydrogenase (GAPD), EC 1.2.1.12, 1.2.1.59
   Glyceraldehyde 3-phosphate + NAD+ + phosphate ⇌ 3-Phospho-D-glyceroyl phosphate + H+ + NADH  (cytosol)
   Genes: 742820.3.1366_11.peg

8. Phosphoglycerate Kinase (PGK), EC 2.7.2.3
   3-Phospho-D-glycerate + ATP ⇌ 3-Phospho-D-glyceroyl phosphate + ADP  (cytosol)
   Genes: 742820.3.1665_30.peg

9. Fructose-Bisphosphatase (FBP), EC 3.1.3.11
   D-Fructose 1,6-bisphosphate + H2O → D-Fructose 6-phosphate + phosphate  (cytosol)
   Genes: 742820.3.672_9.peg

10. Glucose-6-Phosphate Isomerase (PGI), EC 5.3.1.9
   D-Glucose 6-phosphate ⇌ D-Fructose 6-phosphate  (cytosol)
   Genes: 742820.3.1387_27.peg

11. Phosphoglucomutase (PGMT), EC 5.4.2.2, 5.4.2.5, 5.4.2.8
   D-Glucose 1-phosphate ⇌ D-Glucose 6-phosphate  (cytosol)
   Genes: 742820.3.peg.325

12. Salicin 6 phosphate glucohydrolase (6PHBG2), EC 3.2.1.86
   H2O + Salicin 6-phosphate → 2-(Hydroxymethyl)phenol + beta-D-glucose 6-phosphate  (cytosol)
   Genes: (742820.3.peg.1298 and 742820.3.peg.1299 and 742820.3.peg.1300 and 742820.3.peg.1301) or 742820.3.peg.1313 or 742820.3.peg.1326 or 742820.3.peg.854

13. Arbutin 6-phosphate glucohydrolase (AB6PGH), EC 3.2.1.86
   Arbutin 6-phosphate + H2O → D-Glucose 6-phosphate + Hydroquinone  (cytosol)
   Genes: (742820.3.peg.1298 and 742820.3.peg.1299 and 742820.3.peg.1300 and 742820.3.peg.1301) or 742820.3.peg.1313 or 742820.3.peg.1326 or 742820.3.peg.854

14. Arbutin 6-phosphate glucohydrolase (AB6PGH2), EC 3.2.1.86
   Arbutin 6-phosphate + H2O → beta-D-glucose 6-phosphate + Hydroquinone  (cytosol)
   Genes: (742820.3.peg.1298 and 742820.3.peg.1299 and 742820.3.peg.1300 and 742820.3.peg.1301) or 742820.3.peg.1313 or 742820.3.peg.1326 or 742820.3.peg.854

15. alcohol dehydrogenase (ethanol) (ALCD2x), EC 1.1.1.1, 1.1.1.71
   Ethanol + NAD+ ⇌ Acetaldehyde + H+ + NADH  (cytosol)
   Genes: 742820.3.peg.1394 or 742820.3.peg.1403 or 742820.3.peg.1758

16. 6-phospho-beta-glucosidase (BGLA1), EC 3.2.1.86
   6-Phospho-beta-D-glucosyl-(1,4)-D-glucose + H2O → D-Glucose 6-phosphate + D-glucose  (cytosol)
   Genes: (742820.3.peg.1298 and 742820.3.peg.1299 and 742820.3.peg.1300 and 742820.3.peg.1301) or 742820.3.peg.1313 or 742820.3.peg.1326 or 742820.3.peg.854

17. aldose 1-epimerase (glucose), reversible (GALM1r), EC 5.1.3.3
   beta D-glucose ⇌ D-glucose  (cytosol)
   Genes: 742820.3.peg.1752

18. Hexokinase (D-Glucose:ATP) (HEX1), EC 2.7.1.1, 2.7.1.2
   ATP + D-glucose → ADP + D-Glucose 6-phosphate + H+  (cytosol)
   Genes: 742820.3.peg.381

19. Enolase (ENO), EC 4.2.1.11
   D-Glycerate 2-phosphate ⇌ H2O + Phosphoenolpyruvate  (cytosol)
   Genes: 742820.3.426_3.peg

20. Pyruvate Kinase (PYK), EC 2.7.1.40
   ADP + H+ + Phosphoenolpyruvate → ATP + Pyruvate  (cytosol)
   Genes: 742820.3.287_36.peg

21. L-Lactate Dehydrogenase (LDH_L), EC 1.1.1.27
   L-lactate + NAD+ ⇌ H+ + NADH + Pyruvate  (cytosol)
   Genes: 742820.3.peg.221 or 742820.3.peg.445

22. Pyruvate,phosphate dikinase. (PPDK), EC 2.7.9.1
   ATP + phosphate + Pyruvate → AMP + H+ + Phosphoenolpyruvate + Diphosphate  (cytosol)
   Genes: 742820.3.peg.675

23. fructose-1-phosphate kinase (FRUK), EC 2.7.1.56
   ATP + D-Fructose 1-phosphate → ADP + D-Fructose 1,6-bisphosphate + H+  (cytosol)
   Genes: 742820.3.peg.250

24. glucose-1-phosphate adenylyltransferase (GLGC), EC 2.7.7.27
   ATP + D-Glucose 1-phosphate + H+ → ADP alpha-D-glucoside(2-) + Diphosphate  (cytosol)
   Genes: 742820.3.peg.794 and 742820.3.peg.795

25. ATPD-glucose 6-phosphotransferase (HEXb), EC 2.7.1.1
   ATP + beta D-glucose → ADP + beta-D-glucose 6-phosphate + H+  (cytosol)
   Genes: 742820.3.peg.381

26. pyruvate dehydrogenase (dihydrolipoamide) reversible (PDHbr), EC 2.3.1.12
   S-Acetyldihydrolipoamide + CoA ⇌ Acetyl-CoA + dihydrolipoamide  (cytosol)
   Genes: 742820.3.peg.472

27. pyruvate dehydrogenase (dihydrolipoamide dehydrogenase) (PDHc), EC 1.8.1.4
   dihydrolipoamide + NAD+ → H+ + lipoamide + NADH  (cytosol)
   Genes: 742820.3.peg.448 or 742820.3.peg.473

28. Phosphofructokinase (PFK_2), EC 2.7.1.11
   ATP + D-Tagatose 6-phosphate → ADP + H+ + D-Tagatose 1,6-biphosphate  (cytosol)
   Genes: 742820.3.peg.250 or 742820.3.peg.286

29. Phosphoglycerate Mutase (PGM), EC 5.4.2.1, 5.4.2.11, 5.4.2.12
   D-Glycerate 2-phosphate ⇌ 3-Phospho-D-glycerate  (cytosol)
   Genes: 742820.3.98_33.peg

Genes: 742820.3.peg.1298, 742820.3.peg.1299, 742820.3.peg.1300, 742820.3.peg.1301, 742820.3.peg.1313, 742820.3.peg.1326, 742820.3.peg.854, 742820.3.peg.1394, 742820.3.peg.1403, 742820.3.peg.1758, 742820.3.426_3.peg, 742820.3.1088_5.peg, 742820.3.672_9.peg, 742820.3.peg.250, 742820.3.peg.1387, 742820.3.peg.1752, 742820.3.1366_11.peg, 742820.3.peg.794, 742820.3.peg.795, 742820.3.peg.381, 742820.3.peg.221, 742820.3.peg.445, 742820.3.peg.472, 742820.3.peg.448, 742820.3.peg.473, 742820.3.286_22.peg, 742820.3.peg.286, 742820.3.1387_27.peg, 742820.3.1665_30.peg, 742820.3.98_33.peg, 742820.3.peg.325, 742820.3.peg.675, 742820.3.287_36.peg, 742820.3.1575_45.peg, 742820.3.204_45.peg